One subsystem of Path2Models BMID000000140293, a genome-scale metabolic model of Cellvibrio japonicus (strain Ueda107): 9 reactions and 9 genes.
The model assigns no subsystems; reactions are grouped by the KEGG pathway of their KEGG reaction, so a group may be only a fragment of its pathway. Arrows are two-way because the pipeline did not curate directions.

1. 5,10-Methylenetetrahydrofolate:glycine hydroxymethyltransferase, EC 2.1.2.1
   (6R)-5,10-methylenetetrahydrofolate + H2O + glycine <=> L-serine + (6S)-5,6,7,8-tetrahydrofolate  (intracellular)
   Genes: CJA_2703 or CJA_0421 or MetaCyc_GHIT_2694_MONOMER

2. (5-Glutamyl)-peptide:amino-acid 5-glutamyltransferase, EC 2.3.2.2
   H2O + gamma-Glutamyl-beta-cyanoalanine <=> H(+) + 3-cyano-L-alaninate + L-glutamate  (intracellular)
   Genes: CJA_0575

3. gamma-Glutamyl-beta-aminopropiononitrile amidohydrolase, EC 2.3.2.2
   H2O + gamma-glutamyl-beta-aminopropiononitrile <=> β-aminopropionitrile + L-glutamate  (intracellular)
   Genes: CJA_0575

4. RXN-5341.c, EC 3.2.1.21
   H2O + linamarin <=> beta-D-glucose + 2-hydroxy-2-methylpropanenitrile  (intracellular)
   Genes: CJA_0204 or CJA_0223 or CJA_1140

5. RXN-9674.c, EC 3.2.1.21
   beta-D-glucose + (2R)-2-hydroxy-2-methylbutanenitrile <=> lotaustralin + H2O  (intracellular)
   Genes: CJA_0204 or CJA_0223 or CJA_1140

6. RXN-9588.c, EC 3.2.1.-, 3.2.1.21
   H2O + dhurrin <=> beta-D-glucose + (S)-4-hydroxymandelonitrile  (intracellular)
   Genes: CJA_0204 or CJA_0223 or CJA_1140

7. amygdalin beta-glucosidase, EC 3.2.1.117, 3.2.1.21
   H2O + (R)-amygdalin <=> (R)-prunasin + D-glucopyranose  (intracellular)
   Genes: CJA_0204 or CJA_0223 or CJA_1140

8. (R)-Prunasin beta-D-glucohydrolase, EC 3.2.1.118, 3.2.1.21
   H2O + (R)-prunasin <=> mandelonitrile + D-glucopyranose  (intracellular)
   Genes: CJA_0204 or CJA_0223 or CJA_1140

9. Formamide amidohydrolase, EC 3.5.1.49
   formamide + H2O <=> NH4(+) + formate  (intracellular)
   Genes: CJA_0963 or MetaCyc_GHIT_962_MONOMER

Subsystem: Cyanoamino acid metabolism